AGORA2 Salmonella enterica subsp enterica serovar Agona str 57 A 08: Cholesterol metabolism
Organism: Salmonella enterica subsp enterica serovar Agona str 57 A 08
5 reactions and 7 genes.

1. Dimethylallyltranstransferase, EC 2.5.1.1
   Dimethylallyl diphosphate + Isopentenyl diphosphate -> Geranyl diphosphate + Diphosphate  (cytosol)
   Genes: (SA57_RS12280 or WP_000348074.1) and unknown genes and (SA57_RS02930 or WP_024141705.1)

2. Geranyltranstransferase, EC 2.5.1.10
   Geranyl diphosphate + Isopentenyl diphosphate -> Farnesyl diphosphate + Diphosphate  (cytosol)
   Genes: ((WP_024141705.1 or SA57_RS02930) and unknown gene and (SA57_RS12280 or WP_000348074.1) and unknown gene) or (SA57_RS12280 or WP_000348074.1)

3. Farnesyltranstransferase, EC 2.5.1.29
   Farnesyl diphosphate + Isopentenyl diphosphate -> 2-trans,6-trans,10-trans-geranylgeranyl diphosphate(3-) + Diphosphate  (cytosol)
   Genes: SA57_RS02930 or WP_024141705.1

4. Farnesyltranstransferase (Trans, Trans, Cis-Geranylgeranyl Diphosphate-Generating), EC 2.5.1.-
   Farnesyl diphosphate + Isopentenyl diphosphate -> Diphosphate + trans,trans,cis-Geranylgeranyl diphosphate  (cytosol)
   Genes: SA57_RS02595

5. Squalene epoxidase (nad[c])
   H+ + NADH + O2 + squalene -> (S)-2,3-epoxysqualene + H2O + NAD+  (cytosol)
   Genes: WP_006894386.1 or WP_000826828.1

Genes: SA57_RS12280, WP_000348074.1, SA57_RS02930, WP_024141705.1, SA57_RS02595, WP_006894386.1, WP_000826828.1